bin1 (pavan-kumar-s/community_modelling): phosphatidylcholine biosynthesis IV
Organism: an organism or community that the file does not name
3 reactions and 1 gene.

- S-Adenosyl-L-methionine + Phosphoethanolamine <-> H+ + S-Adenosyl-homocysteine + N-Methylethanolamine phosphate in the cytosol. S-Adenosyl-L-methionine:ethanolamine-phosphate N-methyltransferase (EC 2.1.1.103), encoded by NODE_1_206098_205373.
- H+ + S-Adenosyl-homocysteine + Phosphocholine -> S-Adenosyl-L-methionine + Phosphodimethylethanolamine in the cytosol. S-Adenosyl-L-methionine:phosphodimethylethanolamine N-methyltransferase (EC 2.1.1.103), encoded by NODE_1_206098_205373.
- S-Adenosyl-L-methionine + N-Methylethanolamine phosphate -> H+ + S-Adenosyl-homocysteine + Phosphodimethylethanolamine in the cytosol. S-Adenosyl-L-methionine:methylethanolamine phosphate N-methyltransferase (EC 2.1.1.103), encoded by NODE_1_206098_205373.